One subsystem of Lactobacillus curvatus strain MRS6 (Tjmoutinho/Lactobacillus), a genome-scale metabolic model of Latilactobacillus curvatus: 11 reactions and 15 genes.
The model file names no subsystems; reactions are grouped by the subsystem or pathway that their identifiers have in BiGG, VMH, KEGG or MetaCyc, so a group may be only a fragment of its pathway.

reaction | equation | compartment | EC | gene rule | PMID
ATP:D-ribose 5-phosphotransferase | ATP + D-Ribose <=> ADP + H+ + ribose-5-phosphate | cytosol | 2.7.1.15 | 28038__SBML_DOT1SBML_DOT__peg_._1912 | -
ATP:D-ribose-5-phosphate diphosphotransferase | ATP + ribose-5-phosphate <=> AMP + H+ + PRPP | cytosol | 2.7.6.1 | 28038__SBML_DOT1SBML_DOT__peg_._384 | -
D-Ribose 1,5-phosphomutase | Ribose 1-phosphate <=> ribose-5-phosphate | cytosol | 5.4.2.2, 5.4.2.7 | 28038__SBML_DOT1SBML_DOT__peg_._2006 | -
ATP:2-dehydro-3-deoxy-D-gluconate 6-phosphotransferase | ATP + 2-keto-3-deoxygluconate <=> ADP + H+ + 2-Keto-3-deoxy-6-phosphogluconate | cytosol | 2.7.1.178, 2.7.1.45 | 28038__SBML_DOT1SBML_DOT__peg_._1176 or 28038__SBML_DOT1SBML_DOT__peg_._63 | -
Deoxyribokinase | ADP + H+ + deoxyribose-5-phosphate <=> ATP + Thyminose | cytosol | 2.7.1.15 | 28038__SBML_DOT1SBML_DOT__peg_._1912 | -
ATP:D-Gluconate 6-phosphotransferase | ATP + GLCN <=> ADP + H+ + 6-Phospho-D-gluconate | cytosol | 2.7.1.12 | 28038__SBML_DOT1SBML_DOT__peg_._1733 or 28038__SBML_DOT1SBML_DOT__peg_._1733 | -
6-Phospho-D-gluconate:NADP+ 2-oxidoreductase (decarboxylating) | NADP + 6-Phospho-D-gluconate => NADPH + CO2 + D-Ribulose5-phosphate | cytosol | 1.1.1.351, 1.1.1.44 | 28038__SBML_DOT1SBML_DOT__peg_._1734 or 28038__SBML_DOT1SBML_DOT__peg_._634 | -
D-Ribulose-5-phosphate 3-epimerase | D-Ribulose5-phosphate <=> D-Xylulose5-phosphate | cytosol | 5.1.3.1 | 28038__SBML_DOT1SBML_DOT__peg_._1399 or (28038__SBML_DOT1SBML_DOT__peg_._445 or 28038__SBML_DOT1SBML_DOT__peg_._523) | -
D-Xylulose 5-phosphate D-glyceraldehyde-3-phosphate-lyase (adding phosphate; acetyl-phosphate-forming) | Phosphate + D-Xylulose5-phosphate => H2O + Glyceraldehyde3-phosphate + Acetylphosphate | cytosol | 4.1.2.22, 4.1.2.9 | 28038__SBML_DOT1SBML_DOT__peg_._1737 or 28038__SBML_DOT1SBML_DOT__peg_._1738 | -
beta-D-Glucose-6-phosphate:NADP+ 1-oxoreductase | NADP + beta-D-Glucose 6-phosphate <=> NADPH + H+ + 6-phospho-D-glucono-1-5-lactone | cytosol | 1.1.1.49 | 28038__SBML_DOT1SBML_DOT__peg_._1682 | -
6-Phospho-D-glucono-1,5-lactone lactonohydrolase | H2O + 6-phospho-D-glucono-1-5-lactone => H+ + 6-Phospho-D-gluconate | cytosol | 3.1.1.31 | 28038__SBML_DOT1SBML_DOT__peg_._1585 | -

Genes: 28038__SBML_DOT1SBML_DOT__peg_._1912, 28038__SBML_DOT1SBML_DOT__peg_._1176, 28038__SBML_DOT1SBML_DOT__peg_._63, 28038__SBML_DOT1SBML_DOT__peg_._1399, 28038__SBML_DOT1SBML_DOT__peg_._445, 28038__SBML_DOT1SBML_DOT__peg_._523, 28038__SBML_DOT1SBML_DOT__peg_._1585, 28038__SBML_DOT1SBML_DOT__peg_._384, 28038__SBML_DOT1SBML_DOT__peg_._1734, 28038__SBML_DOT1SBML_DOT__peg_._634, 28038__SBML_DOT1SBML_DOT__peg_._1737, 28038__SBML_DOT1SBML_DOT__peg_._1738, 28038__SBML_DOT1SBML_DOT__peg_._1733, 28038__SBML_DOT1SBML_DOT__peg_._1682, 28038__SBML_DOT1SBML_DOT__peg_._2006

Subsystem: Pentose phosphate pathway